# Metabolic pathways - Natrinema pellirubrum (part 5 of 6)
KEGG pathway npe01100
Organism: Natrinema pellirubrum (Prokaryotes > Archaea > Methanobacteriota > Natrinema)
Derived from the reference map by orthology, which does not show that the pathway is active here.

[Further reactions]
- L-Aspartate 4-semialdehyde <=> L-2,4-Diaminobutanoate. L-Glutamate + L-Aspartate 4-semialdehyde <=> 2-Oxoglutarate + L-2,4-Diaminobutanoate (R06977, EC 2.6.1.76). Catalysed by diaminobutyrate-2-oxoglutarate transaminase: Natpe_0523, Natpe_0766, Natpe_3764.
- L-Aspartate <=> beta-Alanine. L-Aspartate <=> beta-Alanine + CO2 (R00489, EC 4.1.1.11). Catalysed by tyrosine decarboxylase / aspartate 1-decarboxylase: Natpe_3324.
- 3-Oxopropanoate <=> Acetyl-CoA. 3-Oxopropanoate + CoA + NAD+ <=> Acetyl-CoA + CO2 + NADH + H+ (R00705, EC 1.2.1.18, 1.2.1.27). Catalysed by malonate-semialdehyde dehydrogenase (acetylating) / methylmalonate-semialdehyde dehydrogenase: Natpe_1848.
- 3-Oxopropanoate <=> Acetyl-CoA. 3-Oxopropanoate + CoA + NADP+ <=> Acetyl-CoA + CO2 + NADPH + H+ (R00706, EC 1.2.1.18). Catalysed by malonate-semialdehyde dehydrogenase (acetylating) / methylmalonate-semialdehyde dehydrogenase: Natpe_1848.
- Acetoacetate <=> (R)-3-Hydroxybutanoate. (R)-3-Hydroxybutanoate + NAD+ <=> Acetoacetate + NADH + H+ (R01361, EC 1.1.1.30). Catalysed by 3-hydroxybutyrate dehydrogenase: Natpe_3073.
- L-Serine <=> Pyruvate. L-Serine <=> Pyruvate + Ammonia (R00220, EC 4.3.1.19). Catalysed by threonine dehydratase: Natpe_0736, Natpe_0782.
- 3-Aminopropanal <=> beta-Alanine. 3-Aminopropanal + NAD+ + H2O <=> beta-Alanine + NADH + H+ (R00904, EC 1.2.1.3). Catalysed by aldehyde dehydrogenase (NAD+): Natpe_1565, Natpe_1760, Natpe_2488, Natpe_2879, Natpe_3585, Natpe_3590, Natpe_3620.
- L-Glutamate + L-Cysteine <=> gamma-L-Glutamyl-L-cysteine. ATP + L-Glutamate + L-Cysteine <=> ADP + Orthophosphate + gamma-L-Glutamyl-L-cysteine (R00894, EC 6.3.2.2). Catalysed by glutamate---cysteine ligase / carboxylate-amine ligase: Natpe_2141, Natpe_2157.
- 1D-myo-Inositol 3-phosphate <=> myo-Inositol. 1D-myo-Inositol 3-phosphate + H2O <=> myo-Inositol + Orthophosphate (R01187, EC 3.1.3.25). Catalysed by myo-inositol-1(or 4)-monophosphatase: Natpe_2151.
- N4-Acetylaminobutanal <=> 4-Acetamidobutanoate. N4-Acetylaminobutanal + NAD+ + H2O <=> 4-Acetamidobutanoate + NADH + H+ (R05050, EC 1.2.1.3). Catalysed by aldehyde dehydrogenase (NAD+): Natpe_1565, Natpe_1760, Natpe_2488, Natpe_2879, Natpe_3585, Natpe_3590, Natpe_3620.
- (S)-Malate <=> Pyruvate + CO2. (S)-Malate + NADP+ <=> Pyruvate + CO2 + NADPH + H+ (R00216, EC 1.1.1.40). Catalysed by malate dehydrogenase (oxaloacetate-decarboxylating)(NADP+): Natpe_1228, Natpe_1606, Natpe_4436.
- 3'-Phosphoadenylyl sulfate <=> Sulfite. Thioredoxin + 3'-Phosphoadenylyl sulfate <=> Thioredoxin disulfide + Sulfite + Adenosine 3',5'-bisphosphate (R02021, EC 1.8.4.8). Catalysed by phosphoadenosine phosphosulfate reductase: Natpe_2142, Natpe_3918.
- UDP-alpha-D-galactose <=> UDP-glucose. UDP-glucose <=> UDP-alpha-D-galactose (R00291, EC 5.1.3.2). Catalysed by UDP-glucose 4-epimerase: Natpe_0753, Natpe_1329, Natpe_2032, Natpe_4167, Natpe_4170.
- 2,5-Dioxopentanoate <=> 2-Oxoglutarate. 2,5-Dioxopentanoate + NADP+ + H2O <=> 2-Oxoglutarate + NADPH + H+ (R00264, EC 1.2.1.3). Catalysed by aldehyde dehydrogenase (NAD+): Natpe_1565, Natpe_1760, Natpe_2488, Natpe_2879, Natpe_3585, Natpe_3590, Natpe_3620.
- GMP <=> Guanosine. GMP + H2O <=> Guanosine + Orthophosphate (R01227, EC 3.1.3.5). Catalysed by 5'/3'-nucleotidase: Natpe_2954, Natpe_3020.
- Ectoine <=> N(alpha)-Acetyl-L-2,4-diaminobutyrate. Ectoine + H2O <=> N(alpha)-Acetyl-L-2,4-diaminobutyrate (R09800, EC 3.5.4.44). Catalysed by ectoine hydrolase: Natpe_0777.
- N-Acetylmuramic acid 6-phosphate <=> N-Acetylmuramate. N-Acetylmuramic acid 6-phosphate + H2O <=> N-Acetylmuramate + Orthophosphate (R11785, EC 3.1.3.105). Catalysed by N-acetyl-D-muramate 6-phosphate phosphatase: Natpe_1649, Natpe_3314.
- alpha-D-Glucose 6-phosphate <=> D-Glucose 1-phosphate. D-Glucose 1-phosphate <=> alpha-D-Glucose 6-phosphate (R00959, EC 5.4.2.2). Catalysed by phosphomannomutase / phosphoglucomutase: Natpe_0082.
- Phosphatidylserine <=> Phosphatidylethanolamine. Phosphatidylserine <=> Phosphatidylethanolamine + CO2 (R02055, EC 4.1.1.65). Catalysed by phosphatidylserine decarboxylase: Natpe_0819.
- Dihydrolipoylprotein <=> Enzyme N6-(dihydrolipoyl)lysine. Dihydrolipoylprotein + Lipoyl-carrier protein E2 <=> Glycine cleavage system H + Enzyme N6-(dihydrolipoyl)lysine (R12432, EC 2.3.1.204). Catalysed by lipoyl-[GcvH]:protein N-lipoyltransferase: Natpe_3451.
- L-Arogenate <=> L-Phenylalanine. L-Arogenate <=> L-Phenylalanine + H2O + CO2 (R00691, EC 4.2.1.51). Catalysed by prephenate dehydratase: Natpe_0195.
- Nitrate <=> Nitrite. Nitrate + Hydroquinone <=> Nitrite + Quinone + H2O (R09497, EC 1.7.5.1). Catalysed by nitrate reductase / nitrite oxidoreductase, alpha subunit: Natpe_3622; nitrate reductase / nitrite oxidoreductase, beta subunit: Natpe_2458, Natpe_3623.
- D-Glucose 1-phosphate <=> D-Glucose 6-phosphate (R08639, EC 5.4.2.2). Catalysed by phosphomannomutase / phosphoglucomutase: Natpe_0082.
- UDP-N-acetyl-alpha-D-glucosamine <=> UDP-N-acetyl-D-mannosamine (R00420, EC 5.1.3.14). Catalysed by UDP-N-acetylglucosamine 2-epimerase (non-hydrolysing): Natpe_1304.
- Hexadecanoic acid <=> Palmitoyl-CoA. ATP + Hexadecanoic acid + CoA <=> AMP + Palmitoyl-CoA + Diphosphate (R01280, EC 6.2.1.3). Catalysed by long-chain-fatty-acid---CoA ligase: Natpe_2156, Natpe_2286, Natpe_2607, Natpe_2670, Natpe_3522, Natpe_3562, Natpe_3567, Natpe_3601.
- Ubiquinone + NADH + H+ => Ubiquinol + NAD+. Ubiquinone + NADH + H+ + 4 H+ <=> Ubiquinol + NAD+ + 4 H+ (R11945, EC 7.1.1.2). Catalysed by NADH-quinone oxidoreductase subunit A: Natpe_3056; NADH-quinone oxidoreductase subunit B: Natpe_3057; NADH-quinone oxidoreductase subunit H: Natpe_3059; NADH-quinone oxidoreductase subunit I: Natpe_3060; NADH-quinone oxidoreductase subunit J: Natpe_3061, Natpe_3062; NADH-quinone oxidoreductase subunit K: Natpe_3063; NADH-quinone oxidoreductase subunit L: Natpe_3064; NADH-quinone oxidoreductase subunit M: Natpe_3065; NADH-quinone oxidoreductase subunit N: Natpe_3066; NADH-quinone oxidoreductase subunit C/D: Natpe_0678, Natpe_3058, Natpe_4347.
- D-Ribose 5-phosphate <=> 5-Phospho-alpha-D-ribose 1-diphosphate. ATP + D-Ribose 5-phosphate <=> AMP + 5-Phospho-alpha-D-ribose 1-diphosphate (R01049, EC 2.7.6.1). Catalysed by ribose-phosphate pyrophosphokinase: Natpe_0079.
- D-Ribose 5-phosphate + D-Glyceraldehyde 3-phosphate + L-Glutamine <=> Pyridoxal phosphate. D-Ribose 5-phosphate + D-Glyceraldehyde 3-phosphate + L-Glutamine <=> Pyridoxal phosphate + L-Glutamate + 3 H2O + Orthophosphate (R10089, EC 4.3.3.6). Catalysed by pyridoxal 5'-phosphate synthase pdxS subunit: Natpe_0596, Natpe_1840; pyridoxal 5'-phosphate synthase pdxT subunit: Natpe_0272.
- 2-Oxoadipate <=> Glutaryl-CoA. 2-Oxoadipate + CoA + NAD+ <=> Glutaryl-CoA + CO2 + NADH + H+ (R01933, EC 1.2.1.-). Catalysed by dihydrolipoyl dehydrogenase: Natpe_0223.
- Cadaverine <=> N-Hydroxycadaverine. Cadaverine + FADH2 + Oxygen <=> N-Hydroxycadaverine + FAD + H2O (R13598, EC 1.14.13.-). Catalysed by putrescine/cadaverine/1,3-diaminopropane N-hydroxylase: Natpe_3760.
- 3-Oxostearoyl-[acp] <=> (3R)-3-Hydroxyoctadecanoyl-[acyl-carrier protein]. 3-Oxostearoyl-[acp] + NADPH + H+ <=> (3R)-3-Hydroxyoctadecanoyl-[acyl-carrier protein] + NADP+ (R07763, EC 1.1.1.100). Catalysed by 3-oxoacyl-[acyl-carrier protein] reductase: Natpe_0396, Natpe_0654, Natpe_1212, Natpe_2140, Natpe_2704.
- Octanoic acid <=> [Lipoyl-carrier protein E2]-N6-octanoyl-L-lysine. ATP + Octanoic acid + Lipoyl-carrier protein E2 <=> [Lipoyl-carrier protein E2]-N6-octanoyl-L-lysine + AMP + Diphosphate (R12429, EC 6.3.1.20). Catalysed by lipoate---protein ligase: Natpe_0793.
- Retinol <=> Retinal. Retinol + NAD+ <=> Retinal + NADH + H+ (R02124, EC 1.1.1.1). Catalysed by alcohol dehydrogenase: Natpe_1608, Natpe_3779.
- Acetoacetyl-CoA <=> (S)-3-Hydroxybutanoyl-CoA. (S)-3-Hydroxybutanoyl-CoA + NADP+ <=> Acetoacetyl-CoA + NADPH + H+ (R01976, EC 1.1.1.157). Catalysed by 3-hydroxybutyryl-CoA dehydrogenase: Natpe_1900, Natpe_2862, Natpe_3531.
- (R)-3-Hydroxybutanoyl-CoA <=> Poly-beta-hydroxybutyrate. n (R)-3-Hydroxybutanoyl-CoA <=> Poly-beta-hydroxybutyrate + n CoA (R04254, EC 2.3.1.304). Catalysed by poly[(R)-3-hydroxyalkanoate] polymerase subunit PhaC: Natpe_1213; poly[(R)-3-hydroxyalkanoate] polymerase subunit PhaE: Natpe_1214.
- 3-Oxopropanoate <=> beta-Alanine. beta-Alanine + 2-Oxoglutarate <=> 3-Oxopropanoate + L-Glutamate (R00908, EC 2.6.1.19, 2.6.1.55). Catalysed by 4-aminobutyrate aminotransferase: Natpe_0775, Natpe_1755, Natpe_1757; 4-aminobutyrate aminotransferase / (S)-3-amino-2-methylpropionate transaminase / 5-aminovalerate transaminase: Natpe_1102; taurine---2-oxoglutarate transaminase: Natpe_1839, Natpe_1849.
- Propanoyl-CoA <=> 2-Methylacetoacetyl-CoA. Propanoyl-CoA + Acetyl-CoA <=> CoA + 2-Methylacetoacetyl-CoA (R00927, EC 2.3.1.16). Catalysed by acetyl-CoA acyltransferase: Natpe_2940, Natpe_3524, Natpe_3551, Natpe_3593.
- L-Glutamate <=> L-Glutamine. L-Glutamine + H2O <=> L-Glutamate + Ammonia (R00256, EC 3.5.1.2, 6.3.5.5). Catalysed by carbamoyl-phosphate synthase large subunit: Natpe_0612; carbamoyl-phosphate synthase small subunit: Natpe_3360; phosphoribosylformylglycinamidine synthase subunit PurQ / glutaminase: Natpe_3143.
- 2-Oxoglutarate <=> L-Glutamate. L-Glutamate + NAD+ + H2O <=> 2-Oxoglutarate + Ammonia + NADH + H+ (R00243, EC 1.4.1.3). Catalysed by glutamate dehydrogenase (NAD(P)+): Natpe_0778, Natpe_1069, Natpe_1754, Natpe_1792, Natpe_1887, Natpe_2874.
- 2-Hydroxy-3-oxopropanoate <=> 2-Dehydro-3-deoxy-D-glucarate. 2-Hydroxy-3-oxopropanoate + Pyruvate <=> 2-Dehydro-3-deoxy-D-glucarate (R03277, EC 4.1.2.20). Catalysed by 2-dehydro-3-deoxyglucarate aldolase: Natpe_2398.
- (4R)-4-Hydroxy-2-oxoglutarate <=> L-erythro-4-Hydroxyglutamate. L-erythro-4-Hydroxyglutamate + 2-Oxoglutarate <=> (4R)-4-Hydroxy-2-oxoglutarate + L-Glutamate (R05052, EC 2.6.1.1). Catalysed by aspartate aminotransferase: Natpe_1397, Natpe_2101, Natpe_3050.
- L-Serine + Glyoxylate <=> Glycine + Hydroxypyruvate. L-Serine + Pyruvate <=> Hydroxypyruvate + L-Alanine (R00585, EC 2.6.1.51). Catalysed by alanine-glyoxylate transaminase / serine-glyoxylate transaminase / serine-pyruvate transaminase: Natpe_2267.
- Glycine <=> L-Threonine. L-Threonine <=> Glycine + Acetaldehyde (R00751, EC 4.1.2.48). Catalysed by threonine aldolase: Natpe_3702.
- Ammonia <=> Hydroxylamine. Ammonia + NAD+ + H2O <=> Hydroxylamine + NADH + H+ (R00143, EC 1.7.99.1). Catalysed by nitrite reductase (NO-forming) / hydroxylamine reductase: Natpe_2452.
- Acetate <=> Acetyl-CoA. ATP + Acetate + CoA <=> ADP + Acetyl-CoA + Orthophosphate (R00229, EC 6.2.1.13). Catalysed by acetate---CoA ligase (ADP-forming): Natpe_2442.
- Acetate <=> Acetyl adenylate. ATP + Acetate <=> Diphosphate + Acetyl adenylate (R00316, EC 6.2.1.1). Catalysed by acetyl-CoA synthetase: Natpe_0314, Natpe_1799, Natpe_1903, Natpe_2678, Natpe_2680, Natpe_2921, Natpe_3072.
- Acetyl adenylate <=> Acetyl-CoA. Acetyl adenylate + CoA <=> AMP + Acetyl-CoA (R00236, EC 6.2.1.1). Catalysed by acetyl-CoA synthetase: Natpe_0314, Natpe_1799, Natpe_1903, Natpe_2678, Natpe_2680, Natpe_2921, Natpe_3072.
- Acetaldehyde <=> Acetate. Acetaldehyde + NAD+ + H2O <=> Acetate + NADH + H+ (R00710, EC 1.2.1.3). Catalysed by aldehyde dehydrogenase (NAD+): Natpe_1565, Natpe_1760, Natpe_2488, Natpe_2879, Natpe_3585, Natpe_3590, Natpe_3620.
- alpha-D-Ribose 1,2-cyclic phosphate 5-phosphate <=> D-Ribose 1,5-bisphosphate. alpha-D-Ribose 1,2-cyclic phosphate 5-phosphate + H2O <=> D-Ribose 1,5-bisphosphate (R10205, EC 3.1.4.55). Catalysed by phosphoribosyl 1,2-cyclic phosphate phosphodiesterase: Natpe_0544.
- (S)-Lactate <=> Lactoyl-CoA. Lactoyl-CoA + Propanoate <=> (S)-Lactate + Propanoyl-CoA (R01449, EC 2.8.3.1). Catalysed by propionate CoA-transferase: Natpe_1897.
- Pyruvate <=> (R)-Lactate. (R)-Lactate + 2 Ferricytochrome c <=> Pyruvate + 2 Ferrocytochrome c + 2 H+ (R00197, EC 1.1.2.4). Catalysed by D-lactate dehydrogenase (cytochrome): Natpe_2094.
- Acetyl phosphate <=> Acetate. Acetyl phosphate + H2O <=> Acetate + Orthophosphate (R00317, EC 3.6.1.7). Catalysed by acylphosphatase: Natpe_1206.
- Pyruvate <=> L-Cysteine. L-Cysteine + H2O <=> Hydrogen sulfide + Pyruvate + Ammonia (R00782, EC 4.4.1.1). Catalysed by cystathionine gamma-lyase: Natpe_1414.
- L-Cystine <=> Thiocysteine. L-Cystine + H2O <=> Pyruvate + Ammonia + Thiocysteine (R02408, EC 4.4.1.1). Catalysed by cystathionine gamma-lyase: Natpe_1414.
- L-Cysteate <=> 3-Sulfopyruvate. L-Cysteate + 2-Oxoglutarate <=> 3-Sulfopyruvate + L-Glutamate (R02433, EC 2.6.1.1). Catalysed by aspartate aminotransferase: Natpe_1397, Natpe_2101, Natpe_3050.
- Pyruvate <=> Mercaptopyruvate. Mercaptopyruvate + Thioredoxin <=> Hydrogen sulfide + Pyruvate + Thioredoxin disulfide (R03105, EC 2.8.1.2). Catalysed by thiosulfate/3-mercaptopyruvate sulfurtransferase: Natpe_3723, Natpe_3724.
- 3-Sulfinylpyruvate <=> 3-Sulfino-L-alanine. 3-Sulfino-L-alanine + 2-Oxoglutarate <=> 3-Sulfinylpyruvate + L-Glutamate (R02619, EC 2.6.1.1). Catalysed by aspartate aminotransferase: Natpe_1397, Natpe_2101, Natpe_3050.
- Taurine <=> Sulfoacetaldehyde. Taurine + 2-Oxoglutarate <=> Sulfoacetaldehyde + L-Glutamate (R01684, EC 2.6.1.55). Catalysed by taurine---2-oxoglutarate transaminase: Natpe_1839, Natpe_1849.
- Mercaptopyruvate <=> L-Cysteine. L-Cysteine + 2-Oxoglutarate <=> Mercaptopyruvate + Glutamate (R00896, EC 2.6.1.1). Catalysed by aspartate aminotransferase: Natpe_1397, Natpe_2101, Natpe_3050.
- Phosphoenolpyruvate <=> Pyruvate. Nucleoside triphosphate + Pyruvate <=> NDP + Phosphoenolpyruvate (R02320, EC 2.7.1.40). Catalysed by pyruvate kinase: Natpe_3319.
- Phosphoenolpyruvate <=> Enolpyruvoyl-2-diphospho-5'-guanosine. Phosphoenolpyruvate + GTP <=> Enolpyruvoyl-2-diphospho-5'-guanosine + Diphosphate (R12646, EC 2.7.7.105). Catalysed by 2-phospho-L-lactate/phosphoenolpyruvate guanylyltransferase: Natpe_3127.
- Enolpyruvoyl-2-diphospho-5'-guanosine <=> Dehydro coenzyme F420-0. Enolpyruvoyl-2-diphospho-5'-guanosine + 7,8-Didemethyl-8-hydroxy-5-deazariboflavin <=> GMP + Dehydro coenzyme F420-0 (R12648, EC 2.7.8.28). Catalysed by LPPG:FO 2-phospho-L-lactate transferase: Natpe_2234.
- Oxaloacetate <=> L-Aspartate. L-Aspartate + H2O + Oxygen <=> Oxaloacetate + Ammonia + Hydrogen peroxide (R00357, EC 1.4.3.16). Catalysed by L-aspartate oxidase: Natpe_3456.
- L-Threonine O-3-phosphate <=> D-1-Aminopropan-2-ol O-phosphate. L-Threonine O-3-phosphate <=> D-1-Aminopropan-2-ol O-phosphate + CO2 (R06530, EC 4.1.1.81). Catalysed by threonine-phosphate decarboxylase: Natpe_1093.
- 2-Oxoglutarate <=> Succinyl-CoA. 2-Oxoglutarate + CoA + NAD+ <=> Succinyl-CoA + CO2 + NADH + H+ (R08549, EC 1.2.1.105). Catalysed by dihydrolipoyl dehydrogenase: Natpe_0223.
- D-Glutamate <=> D-Glutamine. D-Glutamine + H2O <=> D-Glutamate + Ammonia (R01579, EC 3.5.1.2). Catalysed by phosphoribosylformylglycinamidine synthase subunit PurQ / glutaminase: Natpe_3143.
- (3S)-Citramalyl-CoA <=> Itaconyl-CoA. (3S)-Citramalyl-CoA <=> Itaconyl-CoA + H2O (R02491, EC 4.2.1.56). Catalysed by itaconyl-CoA hydratase: Natpe_1337.
- (3S)-Citramalyl-CoA <=> (S)-2-Methylmalate. Succinyl-CoA + (S)-2-Methylmalate <=> Succinate + (3S)-Citramalyl-CoA (R03154, EC 2.8.3.22). Catalysed by itaconate CoA-transferase: Natpe_1336.
- trans,trans-Farnesyl diphosphate <=> Squalene. 2 trans,trans-Farnesyl diphosphate + NADPH + H+ <=> Squalene + 2 Diphosphate + NADP+ (R06223, EC 2.5.1.21). Catalysed by farnesyl-diphosphate farnesyltransferase: Natpe_2859.
- 5'-Methylthioadenosine <=> 5'-S-Methyl-5'-thioinosine. 5'-Methylthioadenosine + H2O <=> 5'-S-Methyl-5'-thioinosine + Ammonia (R09660, EC 3.5.4.31). Catalysed by 5-methylthioadenosine/S-adenosylhomocysteine deaminase: Natpe_0125.
- 2-Hydroxy-6-oxoocta-2,4,7-trienoate <=> 3-Vinylcatechol. 3-Vinylcatechol + Oxygen <=> 2-Hydroxy-6-oxoocta-2,4,7-trienoate (R05404, EC 1.13.11.2). Catalysed by catechol 2,3-dioxygenase: Natpe_3159.
- 2-Methylpropanoyl-CoA <=> 2-Methylprop-2-enoyl-CoA. 2-Methylpropanoyl-CoA + Acceptor <=> 2-Methylprop-2-enoyl-CoA + Reduced acceptor (R02661, EC 1.3.8.7). Catalysed by acyl-CoA dehydrogenase: Natpe_1338, Natpe_2647, Natpe_2922, Natpe_3548, Natpe_3552, Natpe_3571.
- (S)-Methylmalonate semialdehyde <=> Propanoyl-CoA. (S)-Methylmalonate semialdehyde + CoA + NAD+ <=> Propanoyl-CoA + CO2 + NADH + H+ (R00935, EC 1.2.1.27). Catalysed by malonate-semialdehyde dehydrogenase (acetylating) / methylmalonate-semialdehyde dehydrogenase: Natpe_1848.
- (S)-Methylmalonate semialdehyde <=> Methylmalonate. (S)-Methylmalonate semialdehyde + NAD+ + H2O <=> Methylmalonate + NADH + H+ (R03869, EC 1.2.1.3). Catalysed by aldehyde dehydrogenase (NAD+): Natpe_1565, Natpe_1760, Natpe_2488, Natpe_2879, Natpe_3585, Natpe_3590, Natpe_3620.
- (S)-Methylmalonate semialdehyde <=> L-3-Aminoisobutanoate. L-3-Aminoisobutanoate + 2-Oxoglutarate <=> (S)-Methylmalonate semialdehyde + L-Glutamate (R04188, EC 2.6.1.22). Catalysed by 4-aminobutyrate aminotransferase / (S)-3-amino-2-methylpropionate transaminase / 5-aminovalerate transaminase: Natpe_1102.
- 2-Phenylacetamide <=> Phenylacetic acid. 2-Phenylacetamide + H2O <=> Phenylacetic acid + Ammonia (R02540, EC 3.5.1.4). Catalysed by amidase: Natpe_2147, Natpe_3549.
- L-Phenylalanine <=> 2-Phenylacetamide. L-Phenylalanine + Oxygen <=> 2-Phenylacetamide + CO2 (R00698, EC 1.11.1.21). Catalysed by catalase-peroxidase: Natpe_2631.
- 4-Coumaryl alcohol <=> p-Hydroxyphenyl lignin (R04007, EC 1.11.1.21). Catalysed by catalase-peroxidase: Natpe_2631.
- Coniferyl alcohol <=> Guaiacyl lignin (R02596, EC 1.11.1.21). Catalysed by catalase-peroxidase: Natpe_2631.
- Sinapyl alcohol <=> Syringyl lignin (R03919, EC 1.11.1.21). Catalysed by catalase-peroxidase: Natpe_2631.
- Itaconate <=> Itaconyl-CoA. ATP + Itaconate + CoA <=> ADP + Orthophosphate + Itaconyl-CoA (R02404, EC 6.2.1.5). Catalysed by succinyl-CoA synthetase alpha subunit: Natpe_1543; succinyl-CoA synthetase beta subunit: Natpe_1542.
- Itaconate <=> Itaconyl-CoA. Succinyl-CoA + Itaconate <=> Succinate + Itaconyl-CoA (R02407, EC 2.8.3.-). Catalysed by itaconate CoA-transferase: Natpe_1336.
- 6-Deoxy-5-ketofructose 1-phosphate <=> 2-Amino-3,7-dideoxy-D-threo-hept-6-ulosonic acid. L-Aspartate 4-semialdehyde + 6-Deoxy-5-ketofructose 1-phosphate <=> 2-Amino-3,7-dideoxy-D-threo-hept-6-ulosonic acid + Hydroxypyruvaldehyde phosphate (R08568, EC 2.2.1.10). Catalysed by fructose-bisphosphate aldolase / 2-amino-3,7-dideoxy-D-threo-hept-6-ulosonate synthase: Natpe_3297.
- 2-Amino-3,7-dideoxy-D-threo-hept-6-ulosonic acid <=> 3-Dehydroquinate. 2-Amino-3,7-dideoxy-D-threo-hept-6-ulosonic acid + H2O + NAD+ <=> 3-Dehydroquinate + Ammonia + NADH + H+ (R08569, EC 1.4.1.24). Catalysed by 3-dehydroquinate synthase II: Natpe_3306.
- GDP <=> GTP. GTP + Pyruvate <=> GDP + Phosphoenolpyruvate (R00430, EC 2.7.1.40). Catalysed by pyruvate kinase: Natpe_3319.
- GTP <=> 3',5'-Cyclic GMP. GTP <=> 3',5'-Cyclic GMP + Diphosphate (R00434, EC 4.6.1.1). Catalysed by adenylate cyclase, class 2: Natpe_2477.
- Xanthosine 5'-phosphate <=> Xanthosine. Xanthosine 5'-phosphate + H2O <=> Xanthosine + Orthophosphate (R02719, EC 3.1.3.5). Catalysed by 5'/3'-nucleotidase: Natpe_2954, Natpe_3020.
- dGTP <=> dGMP. dGTP + H2O <=> dGMP + Diphosphate (R01855, EC 3.6.1.-). Catalysed by XTP/dITP diphosphohydrolase: Natpe_0680.
- Deoxyguanosine <=> dGMP. dGMP + H2O <=> Deoxyguanosine + Orthophosphate (R01968, EC 3.1.3.5). Catalysed by 5'/3'-nucleotidase: Natpe_2954, Natpe_3020.
- GTP <=> 2-Amino-5-formylamino-6-(5-phospho-D-ribosylamino)pyrimidin-4(3H)-one. GTP + 3 H2O <=> 2-Amino-5-formylamino-6-(5-phospho-D-ribosylamino)pyrimidin-4(3H)-one + 2 Orthophosphate (R07306, EC 3.5.4.29). Catalysed by GTP cyclohydrolase IIa: Natpe_2601.
- GTP <=> 7,8-Dihydroneopterin 2',3'-cyclic phosphate. GTP + H2O <=> 7,8-Dihydroneopterin 2',3'-cyclic phosphate + Formate + Diphosphate (R10348, EC 3.5.4.39). Catalysed by GTP cyclohydrolase IV: Natpe_3511.
- Dihydrofolate <=> Folate. Dihydrofolate + NAD+ <=> Folate + NADH + H+ (R02235, EC 1.5.1.3). Catalysed by dihydrofolate reductase: Natpe_2495.
- Folate <=> Tetrahydrofolate. Tetrahydrofolate + 2 NAD+ <=> Folate + 2 NADH + 2 H+ (R00937, EC 1.5.1.3). Catalysed by dihydrofolate reductase: Natpe_2495.
- Tetrahydrofolate <=> 10-Formyltetrahydrofolate. 10-Formyltetrahydrofolate + H2O <=> Formate + Tetrahydrofolate (R00944, EC 3.5.1.10). Catalysed by formyltetrahydrofolate deformylase: Natpe_3140.
- Folinic acid <=> 5,10-Methenyltetrahydrofolate. ATP + Folinic acid + H+ <=> ADP + Orthophosphate + 5,10-Methenyltetrahydrofolate (R02301, EC 6.3.3.2). Catalysed by 5-formyltetrahydrofolate cyclo-ligase: Natpe_3344.
- Tetrahydrofolate <=> 5,10-Methenyltetrahydrofolate. 5'-Phosphoribosylglycinamide + 5,10-Methenyltetrahydrofolate + H2O <=> 5'-Phosphoribosyl-N-formylglycinamide + Tetrahydrofolate (R04326, EC 2.1.2.2). Catalysed by phosphoribosylglycinamide/phosphoribosylaminoimidazolecarboxamide formyltransferase: Natpe_3211.
- Folate <=> Tetrahydrofolate. Tetrahydrofolate + 2 NADP+ <=> Folate + 2 NADPH + 2 H+ (R00940, EC 1.5.1.3). Catalysed by dihydrofolate reductase: Natpe_2495.
- Dihydrofolate <=> Folate. Dihydrofolate + NADP+ <=> Folate + NADPH + H+ (R02236, EC 1.5.1.3). Catalysed by dihydrofolate reductase: Natpe_2495.
- L-Methionine <=> Methanethiol. O-Acetyl-L-homoserine + Methanethiol <=> L-Methionine + Acetate (R00651, EC 2.5.1.49). Catalysed by O-acetylhomoserine (thiol)-lyase: Natpe_0096, Natpe_3116.
- Methanethiol <=> Hydrogen sulfide. Methanethiol + Oxygen + H2O <=> Hydrogen sulfide + Formaldehyde + Hydrogen peroxide (R01851, EC 1.8.3.4). Catalysed by methanethiol oxidase: Natpe_0175.
- Thiosulfate <=> Sulfite. Thiosulfate + Cyanide ion <=> Sulfite + Thiocyanate (R01931, EC 2.8.1.1). Catalysed by thiosulfate/3-mercaptopyruvate sulfurtransferase: Natpe_3723, Natpe_3724; thiosulfate sulfurtransferase: Natpe_3695.
- Adenylyl sulfate <=> P1,P4-Bis(5'-adenosyl)tetraphosphate. Adenylyl sulfate + ATP <=> Sulfate + P1,P4-Bis(5'-adenosyl)tetraphosphate (R01618, EC 2.7.7.53). Catalysed by ATP adenylyltransferase: Natpe_3472.
- AMP <=> Adenine. AMP + Diphosphate <=> Adenine + 5-Phospho-alpha-D-ribose 1-diphosphate (R00190, EC 2.4.2.7). Catalysed by adenine phosphoribosyltransferase: Natpe_0357, Natpe_3008.
- P1,P4-Bis(5'-adenosyl)tetraphosphate <=> ADP. ADP + ATP <=> Orthophosphate + P1,P4-Bis(5'-adenosyl)tetraphosphate (R00126, EC 2.7.7.53). Catalysed by ATP adenylyltransferase: Natpe_3472.
- ATP <=> 3',5'-Cyclic AMP. ATP <=> 3',5'-Cyclic AMP + Diphosphate (R00089, EC 4.6.1.1). Catalysed by adenylate cyclase, class 2: Natpe_2477.
- dATP <=> dADP. dATP + Pyruvate <=> dADP + Phosphoenolpyruvate (R01138, EC 2.7.1.40). Catalysed by pyruvate kinase: Natpe_3319.
- dADP <=> dAMP. ATP + dAMP <=> ADP + dADP (R01547, EC 2.7.4.3). Catalysed by adenylate kinase: Natpe_0902; adenylate kinase: Natpe_2227.
- dAMP <=> Deoxyadenosine. dAMP + H2O <=> Deoxyadenosine + Orthophosphate (R02088, EC 3.1.3.5). Catalysed by 5'/3'-nucleotidase: Natpe_2954, Natpe_3020.
- Cob(I)yrinate a,c diamide <=> Adenosyl cobyrinate a,c diamide. Cob(I)yrinate a,c diamide + ATP <=> Adenosyl cobyrinate a,c diamide + Triphosphate (R05220, EC 2.5.1.17). Catalysed by cob(I)alamin adenosyltransferase: Natpe_1587; cob(I)alamin adenosyltransferase: Natpe_1243.
- 1-(5'-Phosphoribosyl)-5-amino-4-imidazolecarboxamide <=> 5-Amino-4-imidazolecarboxyamide. 1-(5'-Phosphoribosyl)-5-amino-4-imidazolecarboxamide + Diphosphate <=> 5-Amino-4-imidazolecarboxyamide + 5-Phospho-alpha-D-ribose 1-diphosphate (R04378, EC 2.4.2.7). Catalysed by adenine phosphoribosyltransferase: Natpe_0357, Natpe_3008.
- Hypoxanthine <=> Adenine. Adenine + H2O <=> Hypoxanthine + Ammonia (R01244, EC 3.5.4.2). Catalysed by adenine deaminase: Natpe_1590.
- 2-Oxobutanoate <=> Propanoyl-CoA. 2 Oxidized ferredoxin + 2-Oxobutanoate + CoA <=> 2 Reduced ferredoxin + Propanoyl-CoA + CO2 + 2 H+ (R01199, EC 1.2.7.1). Catalysed by pyruvate ferredoxin oxidoreductase alpha subunit: Natpe_2915; pyruvate ferredoxin oxidoreductase beta subunit: Natpe_2914.
- D-Fructose <=> D-Fructose 6-phosphate. ATP + D-Fructose <=> ADP + D-Fructose 6-phosphate (R00760, EC 2.7.1.4). Catalysed by fructokinase: Natpe_2434.
- D-Fructose <=> D-Fructose 1-phosphate. ATP + D-Fructose <=> ADP + D-Fructose 1-phosphate (R00866, EC 2.7.1.3). Catalysed by ketohexokinase: Natpe_3287.
- D-Fructose 1-phosphate <=> Glycerone phosphate. D-Fructose 1-phosphate <=> Glycerone phosphate + D-Glyceraldehyde (R02568, EC 4.1.2.13). Catalysed by fructose-bisphosphate aldolase, class I: Natpe_2864; fructose-bisphosphate aldolase / 2-amino-3,7-dideoxy-D-threo-hept-6-ulosonate synthase: Natpe_3297.
- beta-D-Glucose <=> beta-D-Glucose 6-phosphate. ATP + beta-D-Glucose <=> ADP + beta-D-Glucose 6-phosphate (R01600, EC 2.7.1.2). Catalysed by glucokinase: Natpe_0658.
- CMP <=> Cytidine. CMP + H2O <=> Cytidine + Orthophosphate (R00511, EC 3.1.3.5, 3.1.3.-). Catalysed by 5'/3'-nucleotidase: Natpe_2954, Natpe_3020; pyrimidine 5'-nucleotidase: Natpe_3303.
- Cytidine <=> Uridine. Cytidine + H2O <=> Uridine + Ammonia (R01878, EC 3.5.4.5). Catalysed by cytidine deaminase: Natpe_1219.
- CDP <=> CMP. ATP + CMP <=> ADP + CDP (R00512, EC 2.7.4.25). Catalysed by CMP/dCMP kinase: Natpe_0905, Natpe_2201.
- dCTP <=> dUTP. dCTP + H2O <=> dUTP + Ammonia (R02325, EC 3.5.4.13). Catalysed by dCTP deaminase: Natpe_1047.
- dUDP <=> dUMP. ATP + dUMP <=> ADP + dUDP (R02098, EC 2.7.4.9). Catalysed by dTMP kinase: Natpe_3124.
- L-Serine <=> 5,10-Methylenetetrahydromethanopterin. L-Serine + 5,6,7,8-Tetrahydromethanopterin <=> 5,10-Methylenetetrahydromethanopterin + Glycine + H2O (R09099, EC 2.1.2.1). Catalysed by glycine hydroxymethyltransferase: Natpe_2511.
- Protoporphyrin <=> Magnesium protoporphyrin. ATP + Protoporphyrin + Magnesium cation + H2O <=> ADP + Orthophosphate + Magnesium protoporphyrin + 2 H+ (R03877, EC 6.6.1.1). Catalysed by magnesium chelatase subunit D: Natpe_2712.
- Heme <=> Heme O. Heme + H2O + trans,trans-Farnesyl diphosphate <=> Heme O + Diphosphate (R07411, EC 2.5.1.141). Catalysed by heme o synthase: Natpe_2378, Natpe_2850.
- Heme O <=> Heme A. Heme O + H2O + 2 Acceptor <=> Heme A + 2 Reduced acceptor (R07412, EC 1.17.99.9). Catalysed by heme a synthase: Natpe_2160.
- Hydroxyproline <=> L-1-Pyrroline-3-hydroxy-5-carboxylate. Hydroxyproline + NAD+ <=> L-1-Pyrroline-3-hydroxy-5-carboxylate + NADH + H+ (R03291, EC 1.5.1.2). Catalysed by pyrroline-5-carboxylate reductase: Natpe_0860.
- Hydroxyproline <=> L-1-Pyrroline-3-hydroxy-5-carboxylate. Hydroxyproline + NADP+ <=> L-1-Pyrroline-3-hydroxy-5-carboxylate + NADPH + H+ (R03293, EC 1.5.1.2). Catalysed by pyrroline-5-carboxylate reductase: Natpe_0860.
- alpha-D-Ribose 1-phosphate <=> D-Ribose 5-phosphate (R01057, EC 5.4.2.2, 5.4.2.7). Catalysed by phosphomannomutase / phosphoglucomutase: Natpe_0082; phosphopentomutase: Natpe_1218.
- UMP <=> Uridine. UMP + H2O <=> Uridine + Orthophosphate (R00963, EC 3.1.3.5, 3.1.3.-). Catalysed by 5'/3'-nucleotidase: Natpe_2954, Natpe_3020; pyrimidine 5'-nucleotidase: Natpe_3303.
- UMP <=> Uracil. UMP + Diphosphate <=> Uracil + 5-Phospho-alpha-D-ribose 1-diphosphate (R00966, EC 2.4.2.9). Catalysed by uracil phosphoribosyltransferase: Natpe_0040.
- Riboflavin <=> FMN. CTP + Riboflavin <=> CDP + FMN (R08574, EC 2.7.1.161). Catalysed by riboflavin kinase, archaea type: Natpe_1021.
- Thiamin diphosphate <=> Thiamin triphosphate. Thiamin diphosphate + ADP <=> Thiamin triphosphate + AMP (R11319, EC 2.7.4.3). Catalysed by adenylate kinase: Natpe_0902.
- Inositol 1-phosphate <=> myo-Inositol. Inositol 1-phosphate + H2O <=> myo-Inositol + Orthophosphate (R01185, EC 3.1.3.25). Catalysed by myo-inositol-1(or 4)-monophosphatase: Natpe_2151.
- myo-Inositol <=> 2,4,6/3,5-Pentahydroxycyclohexanone. myo-Inositol + NAD+ <=> 2,4,6/3,5-Pentahydroxycyclohexanone + NADH + H+ (R01183, EC 1.1.1.18). Catalysed by myo-inositol 2-dehydrogenase / D-chiro-inositol 1-dehydrogenase: Natpe_1309.
- Links Ubiquinol and Ubiquinone. 2 Ubiquinol + Oxygen + 4 H+ <=> 2 Ubiquinone + 2 H2O + 4 H+ (R11325, EC 7.1.1.7). Catalysed by cytochrome bd ubiquinol oxidase subunit I: Natpe_1472; cytochrome bd ubiquinol oxidase subunit II: Natpe_1471.
- UDP-glucose <=> alpha,alpha'-Trehalose 6-phosphate. UDP-glucose + alpha-D-Glucose 6-phosphate <=> UDP + alpha,alpha'-Trehalose 6-phosphate (R02737, EC 2.4.1.15). Catalysed by trehalose 6-phosphate synthase: Natpe_1257.
